One subsystem of Stanieria-Cyanosphaera (paromita98/RECONSTRUCTION-OF-GENOME-SCALE-METABOLIC-MODEL), a genome-scale metabolic model of Stanieria cyanosphaera: 3 reactions and 3 genes.

reaction | equation | compartment | EC | gene rule | PMID
dTTP:alpha-D-glucose-1-phosphate thymidylyltransferase | Glucose-1-phosphate + TTP <=> PPi + dTDPglucose | cytosol | 2.7.7.24 | - | -
dTDPglucose 4,6-hydro-lyase | dTDPglucose => H2O + dTDP-4-oxo-6-deoxy-D-glucose | cytosol | 4.2.1.46 | NC_019748_1_3125509_3124481 | -
dTDP-3-amino-3,6-dideoxy-alpha-D-glucopyranose:2-oxoglutarate aminotransferase | L-Glutamate + dTDP-3-oxo-6-deoxy-D-glucose <=> 2-Oxoglutarate + dTDP-3-amino-3,6-dideoxy-D-glucose | cytosol | 2.6.1.89 | NC_019748_1_3744314_3743208 or NC_019748_1_4746244_4745222 | -

Genes: NC_019748_1_3125509_3124481, NC_019748_1_3744314_3743208, NC_019748_1_4746244_4745222

Subsystem: dTDP-3-acetamido-3,6-dideoxy-alpha-D-glucose biosynthesis